AGORA2 Helicobacter pylori G27: Pentose phosphate pathway
Organism: Helicobacter pylori G27
16 reactions and 14 genes.
Reactions are grouped by the subsystem they have in other AGORA2 strains.

1. arabinose isomerase (ARABI), EC 5.3.1.3
   D-Arabinose ⇌ D-ribulose  (cytoplasm)

2. D-ribulokinase (reversible) (RBK_Dr), EC 2.7.1.16, 2.7.1.47
   ATP + D-ribulose ⇌ ADP + proton + D-ribulose 5-phosphate(2-)  (cytoplasm)
   Genes: HPG27_RS00545 or WP_001228608.1

3. Ribulose 5-Phosphate 3-Epimerase (RPE), EC 5.1.3.1
   D-ribulose 5-phosphate(2-) ⇌ D-xylulose 5-phosphate(2-)  (cytoplasm)
   Genes: WP_000861470.1 or HPG27_RS07685

4. D-xylulose-5-phosphate:thiamin diphosphate glycolaldehydetransferase (TDPGAT)
   proton + Thiamine diphosphate + D-xylulose 5-phosphate(2-) ⇌ alpha,beta-Dihydroxyethyl-ThDP + Glyceraldehyde 3-phosphate  (cytoplasm)
   Genes: WP_041201310.1

5. Transaldolase (TALA), EC 2.2.1.2
   Glyceraldehyde 3-phosphate + Sedoheptulose 7-phosphate ⇌ D-Erythrose 4-phosphate + D-Fructose 6-phosphate  (cytoplasm)
   Genes: 563041.6.1539_41.peg

6. Sedoheptulose 1,7-bisphosphate D-glyceraldehyde-3-phosphate-lyase (FBA3), EC 4.1.2.13
   Sedoheptulose 1,7-bisphosphate ⇌ Dihydroxyacetone phosphate + D-Erythrose 4-phosphate  (cytoplasm)
   Genes: HPG27_RS00885

7. Transketolase (TKT2), EC 2.2.1.1
   D-Erythrose 4-phosphate + D-xylulose 5-phosphate(2-) ⇌ D-Fructose 6-phosphate + Glyceraldehyde 3-phosphate  (cytoplasm)
   Genes: 563041.6.376_42.peg

8. Transketolase (TKT1), EC 2.2.1.1
   alpha-D-Ribose 5-phosphate + D-xylulose 5-phosphate(2-) ⇌ Glyceraldehyde 3-phosphate + Sedoheptulose 7-phosphate  (cytoplasm)
   Genes: 563041.6.376_42.peg

9. Glucose dehydrogenase (ubiquinone-8 as acceptor), periplasmatic (GLCDepp)
   D-glucose [periplasm] + Water [periplasm] + Ubiquinone-8 [cytoplasm] → D-gluconate [periplasm] + proton [periplasm] + Ubiquinol-8 [cytoplasm]

10. gluconokinase (GNK), EC 2.7.1.12
   ATP + D-gluconate → 6-Phospho-D-gluconate + ADP + proton  (cytoplasm)

11. 6-phosphogluconate dehydratase (EDD), EC 4.2.1.12
   6-Phospho-D-gluconate → 2-Dehydro-3-deoxy-D-gluconate 6-phosphate + Water  (cytoplasm)
   Genes: 563041.6.1133_2.peg

12. 2-dehydro-3-deoxy-phosphogluconate aldolase (EDA), EC 4.1.2.14
   2-Dehydro-3-deoxy-D-gluconate 6-phosphate → Glyceraldehyde 3-phosphate + Pyruvate  (cytoplasm)

13. 6-Phosphogluconolactonase (PGL), EC 3.1.1.31
   6-phospho-D-glucono-1,5-lactone + Water → 6-Phospho-D-gluconate + proton  (cytoplasm)
   Genes: 563041.6.1135_31.peg

14. Phosphopentomutase (PPM), EC 5.4.2.-, 5.4.2.2, 5.4.2.7
   alpha-D-Ribose 1-phosphate ⇌ alpha-D-Ribose 5-phosphate  (cytoplasm)
   Genes: WP_001172263.1 or HPG27_RS05860

15. Phosphoribosylpyrophosphate Synthetase (PRPPS), EC 2.7.6.1
   ATP + alpha-D-Ribose 5-phosphate ⇌ AMP + proton + 5-Phospho-alpha-D-ribose 1-diphosphate  (cytoplasm)
   Genes: HPG27_RS03610 or WP_002205701.1

16. 2-Deoxy-D-Ribose 1-Phosphate 1, 5-Phosphomutase Ec:5.4.2.7 (r0570)
   2-Deoxy-D-ribose 1-phosphate ⇌ 2-deoxy-D-ribose 5-phosphate(2-)  (cytoplasm)
   Genes: HPG27_RS05860 or WP_001172263.1

Genes: 563041.6.1133_2.peg, HPG27_RS00885, 563041.6.1135_31.peg, WP_001172263.1, HPG27_RS05860, HPG27_RS03610, WP_002205701.1, HPG27_RS00545, WP_001228608.1, WP_000861470.1, HPG27_RS07685, 563041.6.1539_41.peg, WP_041201310.1, 563041.6.376_42.peg